De Novo Triacylglycerol Biosynthesis TG(14:0/24:0/15:0) (SMP0016357, PW017232)

Organism: Homo sapiens
Category: Metabolite Pathway / Metabolic

Reactions
1. NADH + Dihydroxyacetone phosphate + Hydrogen Ion => NAD + Glycerol 3-phosphate; catalysed by Glycerol-3-phosphate dehydrogenase [NAD(+)], cytoplasmic (GPD1)
2. Tetradecanoyl-CoA + Glycerol 3-phosphate => Coenzyme A + LPA(14:0/0:0); catalysed by Glycerol-3-phosphate acyltransferase 1, mitochondrial (GPAM)
3. Tetracosanoyl-CoA + LPA(14:0/0:0) => Coenzyme A + PA(14:0/24:0); catalysed by 1-acyl-sn-glycerol-3-phosphate acyltransferase alpha (AGPAT1)
4. Water + PA(14:0/24:0) => DG(14:0/24:0/0:0) + Phosphate; catalysed by Phosphatidate phosphatase LPIN1 (LPIN1)
5. DG(14:0/24:0/0:0) + Pentadecanoyl-CoA => Coenzyme A + TG(14:0/24:0/15:0); catalysed by Diacylglycerol O-acyltransferase 1 (DGAT1)

Linked pathways
Glycolysis via Dihydroxyacetone phosphate

Proteins
Glycerol-3-phosphate acyltransferase 1, mitochondrial (GPAM, Q9HCL2); Glycerol-3-phosphate dehydrogenase [NAD(+)], cytoplasmic (GPD1, P21695); 1-acyl-sn-glycerol-3-phosphate acyltransferase alpha (AGPAT1, Q99943); Diacylglycerol O-acyltransferase 1 (DGAT1, O75907); Phosphatidate phosphatase LPIN1 (LPIN1, Q14693)

Metabolites
Coenzyme A; DG(14:0/24:0/0:0); Dihydroxyacetone phosphate; Glycerol 3-phosphate; Hydrogen Ion; LPA(14:0/0:0); NAD; NADH; PA(14:0/24:0); Pentadecanoyl-CoA; Phosphate; TG(14:0/24:0/15:0); Tetracosanoyl-CoA; Tetradecanoyl-CoA; Water

Description
A triglyceride (TG, triacylglycerol, TAG, or triacylglyceride) is an ester derived from glycerol and three fatty acids. Triglycerides are the main constituents of body fat in humans and other animals, as well as vegetable fat. They are also present in the blood to enable the bidirectional transference of adipose fat and blood glucose from the liver, and are a major component of human skin oils. (Wikipedia) De novo biosynthesis of triglycerides is also known as the phosphatidic acid pathway, and it is mainly associated with the liver and adipose tissue. All membrane-localized enzymes are coloured dark green in the image. First, dihydroxyacetone phosphate (or glycerone phosphate) from glycolysis is used by the cytosolic enzyme glycerol-3-phosphate dehydrogenase [NAD(+)] to synthesize sn-glycerol 3-phosphate. Second, the mitochondrial outer membrane enzyme glycerol-3-phosphate acyltransferase esterifies an acyl-group to the sn-1 position of sn-glycerol 3-phosphate to form 1-acyl-sn-glycerol 3-phosphate (lysophosphatidic acid or LPA). The next three steps are localized to the endoplasmic reticulum membrane. The enzyme 1-acyl-sn-glycerol-3-phosphate acyltransferase converts LPA into phosphatidic acid (1,2-diacyl-sn-glycerol 3-phosphate) by esterifying an acyl-group to the sn-2 position of the glycerol backbone. Next, magnesium-dependent phosphatidate phosphatase catalyzes the conversion of phosphatidic acid into diacylglycerol. Last, the enzyme diacylglycerol O-acyltransferase synthesizes triacylglycerol from diacylglycerol and a fatty acyl-CoA.

References
PMID 18238778, PMID 21873652, PMID 16214399, PMID 8944226, PMID 24549054, PMID 7772607, PMID 14702039, PMID 17974005